Listeria_monocytogenes_FSL_R2_561 (opencobra/cobratoolbox), a genome-scale metabolic model of Listeria monocytogenes: subsystems with one or two reactions

Benzoate degradation
1. 4-oxalocrotonate tautomerase
   2-Hydroxymuconate <-> 4-Oxalocrotonate  (cytosol)
   Genes: 393126.8.peg.2658

beta-Alanine metabolism
1. aspartate 1-decarboxylase, EC 4.1.1.11, 4.1.1.15
   H+ + L-aspartate(1-) -> CO2 + beta-alanine  (cytosol)
   Genes: 393126.8.peg.1985

Biotin metabolism
1. biotin-[acetyl-CoA-carboxylase] ligase, irreversible
   Diphosphate + Biotinyl-5'-AMP -> H+ + ATP + Biotin  (cytosol)
   Genes: 393126.8.peg.1989
2. biotin-carboxyl-carrier-protein:carbon-dioxide ligase (ADP-forming)
   ATP + Holocarboxylase (biotin covalent bound to Lys residue of apoC) + Bicarbonate -> H+ + phosphate + Carboxybiotin-carboxyl-carrier protein + ADP  (cytosol)
   Genes: 393126.8.peg.1433 and 393126.8.peg.1434 and 393126.8.peg.1989 and 393126.8.peg.1989

Aminobenzoate degradation
1. Acylamide aminohydrolase
   H2O + Benzamide -> Ammonium + benzoate  (cytosol)
   Genes: 393126.8.peg.286

Oxidative phosphorylation
1. Cytochrome oxidase, proton pump (Menaquinol)
   4 H+ [cytosol] + 0.5 O2 [cytosol] + Menaquinol 8 [cytosol] -> H2O [cytosol] + 4 H+ [extracellular space] + Menaquinone 8 [cytosol]
2. inorganic diphosphatase, EC 3.6.1.1
   H2O + Diphosphate -> H+ + 2 phosphate  (cytosol)
   Genes: 393126.8.peg.1526

N-glycan synthesis
1. farnesyltranstransferase (trans,trans,cis-geranylgeranyl diphosphate-generating), EC 2.5.1.-
   Isopentenyl diphosphate + Farnesyl diphosphate -> Diphosphate + trans,trans,cis-Geranylgeranyl diphosphate  (cytosol)
   Genes: 393126.8.peg.1392

tRNA Charging
1. glutamyl-tRNA reductase, EC 1.2.1.70
   H+ + NADPH + L-Glutamyl-tRNA(Glu) -> NADP+ + L-Glutamate 1-semialdehyde + tRNA (Glu)  (cytosol)
   Genes: 393126.8.peg.1637
2. Glutamyl-tRNA synthetase, EC 6.1.1, 6.1.1.17, 6.1.1.24
   ATP + L-glutamate(1-) + tRNA (Glu) -> AMP + Diphosphate + L-Glutamyl-tRNA(Glu)  (cytosol)
   Genes: 393126.8.peg.241

Tetrahydrobiopterin metabolism
1. GTP cyclohydrolase I, EC 3.5.4.16
   H2O + GTP -> H+ + 7,8-dihydroneopterin 3'-triphosphate(4-) + Formate  (cytosol)
   Genes: 393126.8.peg.2018

Miscellaneous
1. carboxylic acid dissociation
   H2O + CO2 <-> H+ + Bicarbonate  (cytosol)

Biosynthesis of siderophore group nonribosomal peptides
1. isochorismatase, EC 3.3.2.1
   H2O + Isochorismate -> pyruvate + 2,3-Dihydro-2,3-dihydroxybenzoate  (cytosol)
   Genes: 393126.8.peg.644

Lipoate metabolism
1. RE1944, EC 2.7.7.63, 6.3.1.20
   ATP + Lipoate <-> Diphosphate + lipoyl-AMP(1-)  (cytosol)
   Genes: 393126.8.peg.786 or 393126.8.peg.957

Naphthalene degradation
1. Acetyl-CoA:acetoacetyl-CoA transferase, alpha subunit (EC 2.8.3.8)
   Succinyl-CoA + Naphthyl-2-methyl-succinic acid <-> Succinate + Naphthyl-2-methyl-succinyl-CoA  (cytosol)
   Genes: 393126.8.peg.2260

Plant polysaccharide degradation
1. sucrose hydrolyzing enzyme, EC 2.4.1.10, 2.4.1.4, 2.4.1.9
   H2O + Sucrose -> D-glucose + D-Fructose  (cytosol)
   Genes: 393126.8.peg.186

Lipopolysaccharide biosynthesis
1. dTDP-4-dehydrorhamnose reductase, reversible
   H+ + NADPH + dTDP-4-dehydro-6-deoxy-L-mannose(2-) <-> NADP+ + dTDP-L-rhamnose  (cytosol)
   Genes: 393126.8.peg.1114

Others
1. Peptide-methionine thioredoxin-disulfide S-oxidoreductase
   H2O + Oxidized thioredoxin + Peptide-L-methionine <-> Reduced thioredoxin + Peptide-L-methionine (R)-S-oxide  (cytosol)
   Genes: 393126.8.peg.1945

Sulfur metabolism
1. Thioredoxin reductase (EC 1.8.1.9)
   H+ + NADPH + Oxidized thioredoxin <-> NADP+ + Reduced thioredoxin  (cytosol)
   Genes: 393126.8.peg.2474 or 393126.8.peg.2565 or 393126.8.peg.2047